2-Acyl-sn-glycero-3-phosphoethanolamine (N-C12:0) metabolism (SMP0683478)

Organism: Enterobacter cancerogenus
Category: Metabolite Pathway / Metabolic
Propagated by homology from SMP0653513

Description
The metabolism of 1-Acyl-sn-glycero-3-phosphoethanolamine compounds represents a tightly coordinated sequence of biosynthetic and degradative processes that connect lipid metabolism with central carbon pathways such as glycolysis. The pathway typically begins with the formation of glycerol 3-phosphate, generated through the NADPH-dependent reduction of dihydroxyacetone phosphate (DHAP) by glycerol-3-phosphate dehydrogenase, linking the lipid pathway to glycolytic intermediates. This glycerol 3-phosphate then serves as a foundational scaffold for phospholipid biosynthesis. In the first acylation step, glycerol-3-phosphate acyltransferase transfers an acyl group from a corresponding acyl-CoA (such as lauroyl-, myristoyl-, or palmitoyl-CoA) to the sn-1 position, producing a lysophosphatidic acid (LysoPA) species. A second acyl chain, typically unsaturated, is added at the sn-2 position by 1-acylglycerol-3-phosphate O-acyltransferase, forming a fully acylated phosphatidic acid (PA). This PA is then activated by CDP-diglyceride synthetase using cytidine triphosphate (CTP) to yield CDP-diacylglycerol (CDP-DG), a key intermediate in the biosynthesis of phospholipids. Through the action of phosphatidylserine synthase, L-serine is incorporated to form phosphatidylserine (PS), which is subsequently decarboxylated by phosphatidylserine decarboxylase to produce phosphatidylethanolamine (PE). This PE can then undergo N-acylation of its ethanolamine headgroup, catalyzed by phospholipase A1, which transfers an additional acyl group (often saturated) from an acyl-CoA to form 1-Acyl-sn-glycero-3-phosphoethanolamine (N-acyl-PE). At this point, the N-acyl-PE molecule may function as a membrane-associated signaling or structural lipid. However, it can also be routed back into central metabolism. Glycerophosphoryl diester phosphodiesterase hydrolyzes the compound to yield 1-acyl-sn-glycerol 3-phosphate, ethanolamine, and a proton. The liberated ethanolamine is further catabolized by ethanolamine ammonia-lyase, which converts it into acetaldehyde and ammonia. Acetaldehyde is then oxidized by acetaldehyde dehydrogenase in the presence of NAD⁺ and Coenzyme A to form acetyl-CoA, a core metabolic intermediate that feeds directly into the TCA cycle or glycolysis via the acetyl-CoA.